Lysine biosynthesis in Lactiplantibacillus plantarum
Subsystem of Lactobacillus plantarum strain PS128 (Tjmoutinho/Lactobacillus), a genome-scale metabolic model of Lactiplantibacillus plantarum. It holds 7 reactions and 4 genes.
The model file names no subsystems; reactions are grouped by the subsystem or pathway that their identifiers have in BiGG, VMH, KEGG or MetaCyc, so a group may be only a fragment of its pathway.

1. N6-Acetyl-LL-2,6-diaminoheptanedioate amidohydrolase, EC 3.5.1.47
   H2O + N-acetyl-LL-2,6-diaminopimelate <=> Acetate + LL-2,6-Diaminopimelate  (cytosol)
   Genes: 1590_._148_._peg_._2359

2. LL-2,6-Diaminoheptanedioate 2-epimerase, EC 5.1.1.7
   LL-2,6-Diaminopimelate <=> meso-2,6-Diaminopimelate  (cytosol)
   Genes: 1590_._148_._peg_._183

3. meso-2,6-diaminoheptanedioate carboxy-lyase (L-lysine-forming), EC 4.1.1.20
   H+ + meso-2,6-Diaminopimelate <=> CO2 + L-Lysine  (cytosol)
   Genes: 1590_._148_._peg_._574

4. UDP-N-acetylmuramoyl-L-alanyl-D-glutamate:(L)-meso-2,6-diaminoheptanedioate gamma-ligase (ADP-forming), EC 6.3.2.13
   ATP + meso-2,6-Diaminopimelate + UDP-N-acetylmuramoyl-L-alanyl-D-glutamate => ADP + Phosphate + H+ + UDP-N-acetylmuramoyl-L-alanyl-D-gamma-glutamyl-meso-2-6-diaminopimelate  (cytosol)

5. UDP-N-acetylmuramoyl-L-alanyl-D-glutamyl-meso-2,6-diaminoheptanedioate:D-alanyl-D-alanine ligase(ADP-forming), EC 6.3.2.10, 6.3.2.15
   ATP + Ala-Ala + UDP-N-acetylmuramoyl-L-alanyl-D-gamma-glutamyl-meso-2-6-diaminopimelate => ADP + Phosphate + H+ + UDP-N-acetylmuramoyl-L-alanyl-D-glutamyl-6-carboxy-L-lysyl-D-alanyl- D-alanine  (cytosol)

6. rxn03012, EC 3.5.99.-
   L-2-Amino-6-oxopimelate => H2O + H+ + tetrahydrodipicolinate  (cytosol)

7. Acetyl-CoA:L-2,3,4,5-tetrahydrodipicolinate N2-acetyltransferase, EC 2.3.1.89
   H2O + Acetyl-CoA + tetrahydrodipicolinate <=> CoA + L-2-Acetamido-6-oxopimelate  (cytosol)
   Genes: 1590_._148_._peg_._2360

Genes: 1590_._148_._peg_._2360, 1590_._148_._peg_._183, 1590_._148_._peg_._2359, 1590_._148_._peg_._574